Lactobacillus crustorum strain MN047 (Tjmoutinho/Lactobacillus): Fatty acid biosynthesis
Organism: Companilactobacillus crustorum
3 reactions and 3 genes.
The model file names no subsystems; reactions are grouped by the subsystem or pathway that their identifiers have in BiGG, VMH, KEGG or MetaCyc, so a group may be only a fragment of its pathway.

- ATP + CoA + Palmitate => PPi + AMP + H+ + Palmitoyl-CoA in the cytosol. Palmitate:CoA ligase (AMP-forming) (EC 6.2.1.3), encoded by 392416_._4_._peg_._1863 or 392416_._4_._peg_._1966 or 392416_._4_._peg_._1974.
- ocdca + ACP => H2O + Octadecanoyl-ACP in the cytosol. fatty-acyl-ACP hydrolase (EC 3.1.2.14), no gene assigned.
- CoA + CO2 + Acetoacetyl-ACP => Acetyl-CoA + Malonyl-acyl-carrierprotein- in the cytosol. FabH (EC 2.3.1.180), no gene assigned.

Genes: 392416_._4_._peg_._1863, 392416_._4_._peg_._1966, 392416_._4_._peg_._1974